One subsystem of blankName (saracardoso/Metabolic_Models), a genome-scale metabolic model of Homo sapiens: 4034 reactions and 586 genes (part 21 of 21).

3913. Transport of Sphingomyelin (D18:1/17:0), EC 2.3.1.13
   Sm (D18:1/17:0), Sphingomyelin [cytosol] -> Sm (D18:1/17:0), Sphingomyelin [extracellular] Closed in the default model.

3914. Transport of Sphingomyelin (D18:1/17:0), Vescicular, EC 3.6.3.1
   Sm (D18:1/17:0), Sphingomyelin [extracellular] -> Sm (D18:1/17:0), Sphingomyelin [cytosol]
   Evidence: PMID 11581500, 10856719 Closed in the default model.

3915. Transport of Sphingomyelin (D18:1/17:0), Active, EC 3.6.3.44
   ATP [cytosol] + H2O [cytosol] + Sm (D18:1/17:0), Sphingomyelin [cytosol] -> ADP [cytosol] + H+ [cytosol] + Pi [cytosol] + Sm (D18:1/17:0), Sphingomyelin [extracellular]
   Genes: ABCB1 or ABCC1 Closed in the default model.

3916. Transport of Sphingomyelin (D18:1/18:0)
   Sm (D18:1/18:0), Sphingomyelin [cytosol] -> Sm (D18:1/18:0), Sphingomyelin [extracellular] Closed in the default model.

3917. Transport of Sphingomyelin (D18:1/18:0), Vescicular
   Sm (D18:1/18:0), Sphingomyelin [extracellular] -> Sm (D18:1/18:0), Sphingomyelin [cytosol]
   Evidence: PMID 11581500, 10856719 Closed in the default model.

3918. Transport of Sphingomyelin (D18:1/18:0), Active, EC 3.6.3.44
   ATP [cytosol] + H2O [cytosol] + Sm (D18:1/18:0), Sphingomyelin [cytosol] -> ADP [cytosol] + H+ [cytosol] + Pi [cytosol] + Sm (D18:1/18:0), Sphingomyelin [extracellular]
   Genes: ABCB1 or ABCC1 Closed in the default model.

3919. Transport of Sphingomyelin (D18:1/18:1)
   Sm (D18:1/18:1), Sphingomyelin [cytosol] -> Sm (D18:1/18:1), Sphingomyelin [extracellular] Closed in the default model.

3920. Transport of Sphingomyelin (D18:1/18:1), Vescicular
   Sm (D18:1/18:1), Sphingomyelin [extracellular] -> Sm (D18:1/18:1), Sphingomyelin [cytosol]
   Evidence: PMID 11581500, 10856719 Closed in the default model.

3921. Transport of Sphingomyelin (D18:1/18:1), Active, EC 3.6.3.44
   ATP [cytosol] + H2O [cytosol] + Sm (D18:1/18:1), Sphingomyelin [cytosol] -> ADP [cytosol] + H+ [cytosol] + Pi [cytosol] + Sm (D18:1/18:1), Sphingomyelin [extracellular]
   Genes: ABCB1 or ABCC1 Closed in the default model.

3922. Transport of Sphingomyelin (D18:1/20:0)
   Sm (D18:1/20:0), Sphingomyelin [cytosol] -> Sm (D18:1/20:0), Sphingomyelin [extracellular] Closed in the default model.

3923. Transport of Sphingomyelin (D18:1/20:0), Vescicular
   Sm (D18:1/20:0), Sphingomyelin [extracellular] -> Sm (D18:1/20:0), Sphingomyelin [cytosol]
   Evidence: PMID 11581500, 10856719 Closed in the default model.

3924. Transport of Sphingomyelin (D18:1/20:0), Active, EC 3.6.3.44
   ATP [cytosol] + H2O [cytosol] + Sm (D18:1/20:0), Sphingomyelin [cytosol] -> ADP [cytosol] + H+ [cytosol] + Pi [cytosol] + Sm (D18:1/20:0), Sphingomyelin [extracellular]
   Genes: ABCB1 or ABCC1 Closed in the default model.

3925. Transport of Sphingomyelin (D18:1/20:1)
   Sm (D18:1/20:1), Sphingomyelin [cytosol] -> Sm (D18:1/20:1), Sphingomyelin [extracellular] Closed in the default model.

3926. Transport of Sphingomyelin (D18:1/20:1), Vescicular
   Sm (D18:1/20:1), Sphingomyelin [extracellular] -> Sm (D18:1/20:1), Sphingomyelin [cytosol]
   Evidence: PMID 11581500, 10856719 Closed in the default model.

3927. Transport of Sphingomyelin (D18:1/20:1), Active, EC 3.6.3.44
   ATP [cytosol] + H2O [cytosol] + Sm (D18:1/20:1), Sphingomyelin [cytosol] -> ADP [cytosol] + H+ [cytosol] + Pi [cytosol] + Sm (D18:1/20:1), Sphingomyelin [extracellular]
   Genes: ABCB1 or ABCC1 Closed in the default model.

3928. Transport of Sphingomyelin (D18:1/21:0)
   Sm (D18:1/21:0), Sphingomyelin [cytosol] -> Sm (D18:1/21:0), Sphingomyelin [extracellular] Closed in the default model.

3929. Transport of Sphingomyelin (D18:1/21:0), Vescicular
   Sm (D18:1/21:0), Sphingomyelin [extracellular] -> Sm (D18:1/21:0), Sphingomyelin [cytosol]
   Evidence: PMID 11581500, 10856719 Closed in the default model.

3930. Transport of Sphingomyelin (D18:1/21:0), Active, EC 3.6.3.44
   ATP [cytosol] + H2O [cytosol] + Sm (D18:1/21:0), Sphingomyelin [cytosol] -> ADP [cytosol] + H+ [cytosol] + Pi [cytosol] + Sm (D18:1/21:0), Sphingomyelin [extracellular]
   Genes: ABCB1 or ABCC1 Closed in the default model.

3931. Transport of Sphingomyelin (D18:1/22:0)
   Sm (D18:1/22:0), Sphingomyelin [cytosol] -> Sm (D18:1/22:0), Sphingomyelin [extracellular] Closed in the default model.

3932. Transport of Sphingomyelin (D18:1/22:0), Vescicular Transport
   Sm (D18:1/22:0), Sphingomyelin [extracellular] -> Sm (D18:1/22:0), Sphingomyelin [cytosol]
   Evidence: PMID 11581500, 10856719 Closed in the default model.

3933. Transport of Sphingomyelin (D18:1/22:0), Active Transport, EC 3.6.3.44
   ATP [cytosol] + H2O [cytosol] + Sm (D18:1/22:0), Sphingomyelin [cytosol] -> ADP [cytosol] + H+ [cytosol] + Pi [cytosol] + Sm (D18:1/22:0), Sphingomyelin [extracellular]
   Genes: ABCB1 or ABCC1 Closed in the default model.

3934. Transport of Sphingomyelin (D18:1/22:1), EC 2.3.1.13
   Sm (D18:1/22:1), Sphingomyelin [cytosol] -> Sm (D18:1/22:1), Sphingomyelin [extracellular] Closed in the default model.

3935. Transport of Sphingomyelin (D18:1/22:1), Vescicular
   Sm (D18:1/22:1), Sphingomyelin [extracellular] -> Sm (D18:1/22:1), Sphingomyelin [cytosol]
   Evidence: PMID 11581500, 10856719 Closed in the default model.

3936. Transport of Sphingomyelin (D18:1/22:1), Active, EC 3.6.3.44
   ATP [cytosol] + H2O [cytosol] + Sm (D18:1/22:1), Sphingomyelin [cytosol] -> ADP [cytosol] + H+ [cytosol] + Pi [cytosol] + Sm (D18:1/22:1), Sphingomyelin [extracellular]
   Genes: ABCB1 or ABCC1 Closed in the default model.

3937. Transport of Sphingomyelin (D18:1/23:0)
   Sm (D18:1/23:0), Sphingomyelin [cytosol] -> Sm (D18:1/23:0), Sphingomyelin [extracellular] Closed in the default model.

3938. Transport of Sphingomyelin (D18:1/23:0), Vescicular
   Sm (D18:1/23:0), Sphingomyelin [extracellular] -> Sm (D18:1/23:0), Sphingomyelin [cytosol]
   Evidence: PMID 11581500, 10856719 Closed in the default model.

3939. Transport of Sphingomyelin (D18:1/23:0), Active, EC 3.6.3.44
   ATP [cytosol] + H2O [cytosol] + Sm (D18:1/23:0), Sphingomyelin [cytosol] -> ADP [cytosol] + H+ [cytosol] + Pi [cytosol] + Sm (D18:1/23:0), Sphingomyelin [extracellular]
   Genes: ABCB1 or ABCC1 Closed in the default model.

3940. Transport of Sphingomyelin (D18:0/24:0)
   Sm (D18:0/24:0), Sphingomyelin [cytosol] -> Sm (D18:0/24:0), Sphingomyelin [extracellular] Closed in the default model.

3941. Transport of Sphingomyelin (D18:0/24:0), Vescicular Transport
   Sm (D18:0/24:0), Sphingomyelin [extracellular] -> Sm (D18:0/24:0), Sphingomyelin [cytosol]
   Evidence: PMID 11581500, 10856719 Closed in the default model.

3942. Transport of Sphingomyelin (D18:0/24:0), Active Transport, EC 3.6.3.44
   ATP [cytosol] + H2O [cytosol] + Sm (D18:0/24:0), Sphingomyelin [cytosol] -> ADP [cytosol] + H+ [cytosol] + Pi [cytosol] + Sm (D18:0/24:0), Sphingomyelin [extracellular]
   Genes: ABCB1 or ABCC1 Closed in the default model.

3943. Transport of Sphingomyelin (D18:0/25:0)
   Sm (D18:0/25:0), Sphingomyelin [cytosol] -> Sm (D18:0/25:0), Sphingomyelin [extracellular] Closed in the default model.

3944. Transport of Sphingomyelin (D18:0/25:0), Vescicular Transport
   Sm (D18:0/25:0), Sphingomyelin [extracellular] -> Sm (D18:0/25:0), Sphingomyelin [cytosol]
   Evidence: PMID 11581500, 10856719 Closed in the default model.

3945. Transport of Sphingomyelin (D18:0/25:0), Active Transport, EC 3.6.3.44
   ATP [cytosol] + H2O [cytosol] + Sm (D18:0/25:0), Sphingomyelin [cytosol] -> ADP [cytosol] + H+ [cytosol] + Pi [cytosol] + Sm (D18:0/25:0), Sphingomyelin [extracellular]
   Genes: ABCB1 or ABCC1 Closed in the default model.

3946. Transport of 2-Hydroxy-Isocaproate, Extracellular, Uptake, EC 3.6.3.44
   2-Hydroxy-Isocaproate [extracellular] -> 2-Hydroxy-Isocaproate [cytosol] Closed in the default model.

3947. Transport of 2-Hydroxy-Isocaproate, Extracellular, Secretion
   2-Hydroxy-Isocaproate [cytosol] -> 2-Hydroxy-Isocaproate [extracellular] Closed in the default model.

3948. Facilitated Diffusion via Aquaporin into Extracellular Space, EC 3.6.3.44
   methylamine [cytosol] <-> methylamine [extracellular]
   Genes: AQP8
   Evidence: PMID 15948717

3949. Transport via Proton Antiport (Ammonium Transporter Rh Type C Or Type B) into Extracellular Space
   H+ [cytosol] + methylamine [extracellular] -> H+ [extracellular] + methylamine [cytosol]
   Genes: RHBG or RHCG Closed in the default model.

3950. Uptake via Octn2 Transporter into Extracellular Space
   Na+ [extracellular] + hexadecenoylcarnitine(9) [extracellular] -> hexadecenoylcarnitine(9) [cytosol] + Na+ [cytosol]
   Genes: SLC1A5 or SLC22A5
   Evidence: PMID 9685390, 11306651 Closed in the default model.

3951. Passive Diffusion into Extracellular Space
   hexadecenoylcarnitine(9) [cytosol] <-> hexadecenoylcarnitine(9) [extracellular]
   Evidence: PMID 26037250

3952. Transport As Vitamin D
   calcitriol [extracellular] -> calcitriol [cytosol]
   Genes: NPC1L1 or SCARB1 or CD36

3953. Assumed Passive Diffusion into Extracellular Space
   calcitriol [cytosol] -> calcitriol [extracellular] Closed in the default model.

3954. Transport of Apo B, Extracellular
   apoB100 [cytosol] -> apoB100 [extracellular] Closed in the default model.

3955. Transport of Apo B, Extracellular
   apoB100 [extracellular] -> apoB100 [cytosol] Closed in the default model.

3956. Transport of Apo C1, Extracellular
   apoC1 [cytosol] -> apoC1 [extracellular] Closed in the default model.

3957. Transport of Apo C1, Extracellular
   apoC1 [extracellular] -> apoC1 [cytosol] Closed in the default model.

3958. Transport of Apo C2, Extracellular
   apoC2 [cytosol] -> apoC2 [extracellular] Closed in the default model.

3959. Transport of Apo C2, Extracellular
   apoC2 [extracellular] -> apoC2 [cytosol] Closed in the default model.

3960. Transport of Apo C3, Extracellular
   apoC3 [cytosol] -> apoC3 [extracellular] Closed in the default model.

3961. Transport of Apo C3, Extracellular
   apoC3 [extracellular] -> apoC3 [cytosol] Closed in the default model.

3962. Transport of Apo E, Extracellular
   apoE [cytosol] -> apoE [extracellular]

3963. Transport of Apo E, Extracellular
   apoE [extracellular] -> apoE [cytosol] Closed in the default model.

3964. 12-Dehydrocholic acid ABC bile acid transporter
   ATP [cytosol] + H2O [cytosol] + 12-Dehydrocholic acid; 12-Oxodeoxycholic acid; 12oxo-3alpha,7alpha-Dihydroxy-5beta-cholan-24-oic acid [cytosol] -> ADP [cytosol] + H+ [cytosol] + Pi [cytosol] + 12-Dehydrocholic acid; 12-Oxodeoxycholic acid; 12oxo-3alpha,7alpha-Dihydroxy-5beta-cholan-24-oic acid [extracellular]
   Genes: ABCC2 or ABCB11 or ABCC3 or ABCC4
   Evidence: PMID 25210150, 26579438, 23506869 Closed in the default model.

3965. 12-Dehydrocholic acid transport via bicarbonate countertransport
   HCO3- [cytosol] + 12-Dehydrocholic acid; 12-Oxodeoxycholic acid; 12oxo-3alpha,7alpha-Dihydroxy-5beta-cholan-24-oic acid [extracellular] -> HCO3- [extracellular] + 12-Dehydrocholic acid; 12-Oxodeoxycholic acid; 12oxo-3alpha,7alpha-Dihydroxy-5beta-cholan-24-oic acid [cytosol]
   Genes: SLCO1B3 or SLCO1B1 or SLC51A or SLC51B
   Evidence: PMID 25210150, 26579438 Closed in the default model.

3966. 12-Dehydrocholic acid transport via sodium cotransport
   2 Na+ [extracellular] + 12-Dehydrocholic acid; 12-Oxodeoxycholic acid; 12oxo-3alpha,7alpha-Dihydroxy-5beta-cholan-24-oic acid [extracellular] -> 2 Na+ [cytosol] + 12-Dehydrocholic acid; 12-Oxodeoxycholic acid; 12oxo-3alpha,7alpha-Dihydroxy-5beta-cholan-24-oic acid [cytosol]
   Genes: SLC10A1 or SLC10A2
   Evidence: PMID 25210150, 26579438 Closed in the default model.

3967. 3-Dehydrochenodeoxycholic acid ABC bile acid transporter
   ATP [cytosol] + H2O [cytosol] + 3-Dehydrochenodeoxychollyc acid; 7oxo-3alpha-hydroxy-5beta-cholan-24-oic acid [cytosol] -> ADP [cytosol] + H+ [cytosol] + Pi [cytosol] + 3-Dehydrochenodeoxychollyc acid; 7oxo-3alpha-hydroxy-5beta-cholan-24-oic acid [extracellular]
   Genes: ABCC2 or ABCB11 or ABCC3 or ABCC4
   Evidence: PMID 25210150, 26579438, 23506869 Closed in the default model.

3968. 3-Dehydrochenodeoxycholic acid transport via bicarbonate countertransport
   HCO3- [cytosol] + 3-Dehydrochenodeoxychollyc acid; 7oxo-3alpha-hydroxy-5beta-cholan-24-oic acid [extracellular] -> HCO3- [extracellular] + 3-Dehydrochenodeoxychollyc acid; 7oxo-3alpha-hydroxy-5beta-cholan-24-oic acid [cytosol]
   Genes: SLCO1B3 or SLCO1B1 or SLC51A or SLC51B
   Evidence: PMID 25210150, 26579438 Closed in the default model.

3969. 3-Dehydrochenodeoxycholic acid transport via sodium cotransport
   2 Na+ [extracellular] + 3-Dehydrochenodeoxychollyc acid; 7oxo-3alpha-hydroxy-5beta-cholan-24-oic acid [extracellular] -> 2 Na+ [cytosol] + 3-Dehydrochenodeoxychollyc acid; 7oxo-3alpha-hydroxy-5beta-cholan-24-oic acid [cytosol]
   Genes: SLC10A1 or SLC10A2
   Evidence: PMID 25210150, 26579438 Closed in the default model.

3970. 3-Dehydrocholic acid  ABC bile acid transporter
   ATP [cytosol] + H2O [cytosol] + 3-Dehydrocholic acid; 3oxo-7alpha,12alpha-Dihydroxy-5beta-cholan-24-oic acid [cytosol] -> ADP [cytosol] + H+ [cytosol] + Pi [cytosol] + 3-Dehydrocholic acid; 3oxo-7alpha,12alpha-Dihydroxy-5beta-cholan-24-oic acid [extracellular]
   Genes: ABCC2 or ABCB11 or ABCC3 or ABCC4
   Evidence: PMID 25210150, 26579438, 23506869 Closed in the default model.

3971. 3-Dehydrocholic acid  transport via bicarbonate countertransport
   HCO3- [cytosol] + 3-Dehydrocholic acid; 3oxo-7alpha,12alpha-Dihydroxy-5beta-cholan-24-oic acid [extracellular] -> HCO3- [extracellular] + 3-Dehydrocholic acid; 3oxo-7alpha,12alpha-Dihydroxy-5beta-cholan-24-oic acid [cytosol]
   Genes: SLCO1B3 or SLCO1B1 or SLC51A or SLC51B
   Evidence: PMID 25210150, 26579438 Closed in the default model.

3972. 3-Dehydrocholic acid  transport via sodium cotransport
   2 Na+ [extracellular] + 3-Dehydrocholic acid; 3oxo-7alpha,12alpha-Dihydroxy-5beta-cholan-24-oic acid [extracellular] -> 2 Na+ [cytosol] + 3-Dehydrocholic acid; 3oxo-7alpha,12alpha-Dihydroxy-5beta-cholan-24-oic acid [cytosol]
   Genes: SLC10A1 or SLC10A2
   Evidence: PMID 25210150, 26579438 Closed in the default model.

3973. 3-dehydro-deoxycholic acid ABC bile acid transporter
   ATP [cytosol] + H2O [cytosol] + 3-dehydro-Deoxycholate [cytosol] -> ADP [cytosol] + H+ [cytosol] + Pi [cytosol] + 3-dehydro-Deoxycholate [extracellular]
   Genes: ABCC2 or ABCB11 or ABCC3
   Evidence: PMID 25210150, 26579438 Closed in the default model.

3974. 3-dehydro-deoxycholic acid transport via bicarbonate countertransport
   HCO3- [cytosol] + 3-dehydro-Deoxycholate [extracellular] -> HCO3- [extracellular] + 3-dehydro-Deoxycholate [cytosol]
   Genes: SLCO1B3 or SLCO1B1 or SLC51A or SLC51B
   Evidence: PMID 25210150, 26579438 Closed in the default model.

3975. 3-dehydro-deoxycholic acid transport via sodium cotransport
   2 Na+ [extracellular] + 3-dehydro-Deoxycholate [extracellular] -> 2 Na+ [cytosol] + 3-dehydro-Deoxycholate [cytosol]
   Genes: SLC10A1 or SLC10A2
   Evidence: PMID 25210150, 26579438 Closed in the default model.

3976. 3-dehydro-lithocholic acid ABC bile acid transporter
   ATP [cytosol] + H2O [cytosol] + 3-dehydro-Lithocholate [cytosol] -> ADP [cytosol] + H+ [cytosol] + Pi [cytosol] + 3-dehydro-Lithocholate [extracellular]
   Genes: ABCC2 or ABCB11 or ABCC3
   Evidence: PMID 25210150, 26579438 Closed in the default model.

3977. 3-dehydro-lithocholic acid transport via bicarbonate countertransport
   HCO3- [cytosol] + 3-dehydro-Lithocholate [extracellular] -> HCO3- [extracellular] + 3-dehydro-Lithocholate [cytosol]
   Genes: SLCO1B3 or SLCO1B1 or SLC51A or SLC51B
   Evidence: PMID 25210150, 26579438 Closed in the default model.

3978. 3-dehydro-lithocholic acid transport via sodium cotransport
   2 Na+ [extracellular] + 3-dehydro-Lithocholate [extracellular] -> 2 Na+ [cytosol] + 3-dehydro-Lithocholate [cytosol]
   Genes: SLC10A1 or SLC10A2
   Evidence: PMID 25210150, 26579438 Closed in the default model.

3979. 7-Dehydrochenodeoxycholic acid ABC bile acid transporter
   ATP [cytosol] + H2O [cytosol] + 7-Dehydrochenodeoxycholic acid; 7oxo-3alpha-hydroxy-5beta-cholan-24-oic acid [cytosol] -> ADP [cytosol] + H+ [cytosol] + Pi [cytosol] + 7-Dehydrochenodeoxycholic acid; 7oxo-3alpha-hydroxy-5beta-cholan-24-oic acid [extracellular]
   Genes: ABCC2 or ABCB11 or ABCC3 or ABCC4
   Evidence: PMID 25210150, 26579438, 23506869 Closed in the default model.

3980. 7-Dehydrochenodeoxycholic acid transport via bicarbonate countertransport
   HCO3- [cytosol] + 7-Dehydrochenodeoxycholic acid; 7oxo-3alpha-hydroxy-5beta-cholan-24-oic acid [extracellular] -> HCO3- [extracellular] + 7-Dehydrochenodeoxycholic acid; 7oxo-3alpha-hydroxy-5beta-cholan-24-oic acid [cytosol]
   Genes: SLCO1B3 or SLCO1B1 or SLC51A or SLC51B
   Evidence: PMID 25210150, 26579438 Closed in the default model.

3981. 7-Dehydrochenodeoxycholic acid transport via sodium cotransport
   2 Na+ [extracellular] + 7-Dehydrochenodeoxycholic acid; 7oxo-3alpha-hydroxy-5beta-cholan-24-oic acid [extracellular] -> 2 Na+ [cytosol] + 7-Dehydrochenodeoxycholic acid; 7oxo-3alpha-hydroxy-5beta-cholan-24-oic acid [cytosol]
   Genes: SLC10A1 or SLC10A2
   Evidence: PMID 25210150, 26579438 Closed in the default model.

3982. 7-Dehydrocholic acid ABC bile acid transporter
   ATP [cytosol] + H2O [cytosol] + 7-Dehydrocholic acid; 7-Oxodeoxycholic acid; 7oxo-3alpha,12alpha-Dihydroxy-5beta-cholan-24-oic acid [cytosol] -> ADP [cytosol] + H+ [cytosol] + Pi [cytosol] + 7-Dehydrocholic acid; 7-Oxodeoxycholic acid; 7oxo-3alpha,12alpha-Dihydroxy-5beta-cholan-24-oic acid [extracellular]
   Genes: ABCC2 or ABCB11 or ABCC3 or ABCC4
   Evidence: PMID 25210150, 26579438, 23506869 Closed in the default model.

3983. 7-Dehydrocholic acid transport via bicarbonate countertransport
   HCO3- [cytosol] + 7-Dehydrocholic acid; 7-Oxodeoxycholic acid; 7oxo-3alpha,12alpha-Dihydroxy-5beta-cholan-24-oic acid [extracellular] -> HCO3- [extracellular] + 7-Dehydrocholic acid; 7-Oxodeoxycholic acid; 7oxo-3alpha,12alpha-Dihydroxy-5beta-cholan-24-oic acid [cytosol]
   Genes: SLCO1B3 or SLCO1B1 or SLC51A or SLC51B
   Evidence: PMID 25210150, 26579438 Closed in the default model.

3984. 7-Dehydrocholic acid transport via sodium cotransport
   2 Na+ [extracellular] + 7-Dehydrocholic acid; 7-Oxodeoxycholic acid; 7oxo-3alpha,12alpha-Dihydroxy-5beta-cholan-24-oic acid [extracellular] -> 2 Na+ [cytosol] + 7-Dehydrocholic acid; 7-Oxodeoxycholic acid; 7oxo-3alpha,12alpha-Dihydroxy-5beta-cholan-24-oic acid [cytosol]
   Genes: SLC10A1 or SLC10A2
   Evidence: PMID 25210150, 26579438 Closed in the default model.

3985. Cholic acid 3-sulfate ABC bile acid transporter
   ATP [cytosol] + H2O [cytosol] + Cholic acid 3-sulfate [cytosol] -> ADP [cytosol] + H+ [cytosol] + Pi [cytosol] + Cholic acid 3-sulfate [extracellular]
   Genes: ABCC2 or ABCC3 or ABCG2 or ABCC4
   Evidence: PMID 19131563, 25210150 Closed in the default model.

3986. Cholic acid 3-sulfate transport via bicarbonate countertransport
   HCO3- [cytosol] + Cholic acid 3-sulfate [extracellular] -> HCO3- [extracellular] + Cholic acid 3-sulfate [cytosol]
   Genes: SLCO1B3 or SLCO1B1
   Evidence: PMID 19131563 Closed in the default model.

3987. Coprostanol ABC bile acid transporter
   ATP [cytosol] + H2O [cytosol] + Coprostanol [cytosol] -> ADP [cytosol] + H+ [cytosol] + Pi [cytosol] + Coprostanol [extracellular]
   Genes: ABCC2 or ABCB11 or ABCC3 or ABCC4
   Evidence: PMID 25210150, 26579438, 23506869 Closed in the default model.

3988. Coprostanol transport via bicarbonate countertransport
   HCO3- [cytosol] + Coprostanol [extracellular] -> HCO3- [extracellular] + Coprostanol [cytosol]
   Genes: SLCO1B3 or SLCO1B1 or SLC51A or SLC51B
   Evidence: PMID 25210150, 26579438 Closed in the default model.

3989. Coprostanol transport via sodium cotransport
   2 Na+ [extracellular] + Coprostanol [extracellular] -> 2 Na+ [cytosol] + Coprostanol [cytosol]
   Genes: SLC10A1 or SLC10A2
   Evidence: PMID 25210150, 26579438 Closed in the default model.

3990. Deoxycholic acid 3-sulfate ABC bile acid transporter
   ATP [cytosol] + H2O [cytosol] + Deoxycholic acid 3-sulfate [cytosol] -> ADP [cytosol] + H+ [cytosol] + Pi [cytosol] + Deoxycholic acid 3-sulfate [extracellular]
   Genes: ABCC2 or ABCC3 or ABCG2 or ABCC4
   Evidence: PMID 19131563, 25210150 Closed in the default model.

3991. Deoxycholic acid 3-sulfate transport via bicarbonate countertransport
   HCO3- [cytosol] + Deoxycholic acid 3-sulfate [extracellular] -> HCO3- [extracellular] + Deoxycholic acid 3-sulfate [cytosol]
   Genes: SLCO1B3 or SLCO1B1
   Evidence: PMID 19131563 Closed in the default model.

3992. Glycocholic acid 3-sulfate ABC bile acid transporter
   ATP [cytosol] + H2O [cytosol] + Glycocholic acid 3-sulfate [cytosol] -> ADP [cytosol] + H+ [cytosol] + Pi [cytosol] + Glycocholic acid 3-sulfate [extracellular]
   Genes: ABCC2 or ABCC3 or ABCG2 or ABCC4
   Evidence: PMID 19131563, 25210150 Closed in the default model.

3993. Glycocholic acid 3-sulfate transport via bicarbonate countertransport
   HCO3- [cytosol] + Glycocholic acid 3-sulfate [extracellular] -> HCO3- [extracellular] + Glycocholic acid 3-sulfate [cytosol]
   Genes: SLCO1B3 or SLCO1B1
   Evidence: PMID 19131563 Closed in the default model.

3994. Glycochenodeoxycholic acid 3-sulfate ABC bile acid transporter
   ATP [cytosol] + H2O [cytosol] + Glycochenodeoxycholic acid 3-sulfate [cytosol] -> ADP [cytosol] + H+ [cytosol] + Pi [cytosol] + Glycochenodeoxycholic acid 3-sulfate [extracellular]
   Genes: ABCC2 or ABCC3 or ABCG2 or ABCC4
   Evidence: PMID 19131563, 25210150 Closed in the default model.

3995. Glycochenodeoxycholic acid 3-sulfate via bicarbonate countertransport
   HCO3- [cytosol] + Glycochenodeoxycholic acid 3-sulfate [extracellular] -> HCO3- [extracellular] + Glycochenodeoxycholic acid 3-sulfate [cytosol]
   Genes: SLCO1B3 or SLCO1B1
   Evidence: PMID 19131563 Closed in the default model.

3996. Glycodeoxycholic acid 3-sulfate ABC bile acid transporter
   ATP [cytosol] + H2O [cytosol] + Glycodeoxycholic acid 3-sulfate [cytosol] -> ADP [cytosol] + H+ [cytosol] + Pi [cytosol] + Glycodeoxycholic acid 3-sulfate [extracellular]
   Genes: ABCC2 or ABCC3 or ABCG2 or ABCC4
   Evidence: PMID 19131563, 25210150 Closed in the default model.

3997. Glycodeoxycholic acid 3-sulfate via bicarbonate countertransport
   HCO3- [cytosol] + Glycodeoxycholic acid 3-sulfate [extracellular] -> HCO3- [extracellular] + Glycodeoxycholic acid 3-sulfate [cytosol]
   Genes: SLCO1B3 or SLCO1B1
   Evidence: PMID 19131563 Closed in the default model.

3998. Glycoursodeoxycholic acid 3-sulfate ABC bile acid transporter
   ATP [cytosol] + H2O [cytosol] + Glycoursodeoxycholic acid 3-sulfate [cytosol] -> ADP [cytosol] + H+ [cytosol] + Pi [cytosol] + Glycoursodeoxycholic acid 3-sulfate [extracellular]
   Genes: ABCC2 or ABCC3 or ABCG2 or ABCC4
   Evidence: PMID 19131563, 25210150 Closed in the default model.

3999. Glycoursodeoxycholic acid 3-sulfate via bicarbonate countertransport
   HCO3- [cytosol] + Glycoursodeoxycholic acid 3-sulfate [extracellular] -> HCO3- [extracellular] + Glycoursodeoxycholic acid 3-sulfate [cytosol]
   Genes: SLCO1B3 or SLCO1B1
   Evidence: PMID 19131563 Closed in the default model.

4000. hyocholic acid ABC bile acid transporter
   ATP [cytosol] + H2O [cytosol] + Hyocholic acid; gamma-Muricholate [cytosol] -> ADP [cytosol] + H+ [cytosol] + Pi [cytosol] + Hyocholic acid; gamma-Muricholate [extracellular]
   Genes: ABCC2 or ABCB11 or ABCC3
   Evidence: PMID 25210150, 26579438 Closed in the default model.

4001. hyocholic acid transport via bicarbonate countertransport
   HCO3- [cytosol] + Hyocholic acid; gamma-Muricholate [extracellular] -> HCO3- [extracellular] + Hyocholic acid; gamma-Muricholate [cytosol]
   Genes: SLCO1B3 or SLCO1B1 or SLC51A or SLC51B
   Evidence: PMID 25210150, 26579438 Closed in the default model.

4002. Bile salt transport (hyocholic acid)
   Hyocholic acid; gamma-Muricholate [cytosol] -> Hyocholic acid; gamma-Muricholate [endoplasmic reticulum]
   Evidence: PMID 15975683 Closed in the default model.

4003. hyocholic acid transport via sodium cotransport
   2 Na+ [extracellular] + Hyocholic acid; gamma-Muricholate [extracellular] -> 2 Na+ [cytosol] + Hyocholic acid; gamma-Muricholate [cytosol]
   Genes: SLC10A1 or SLC10A2
   Evidence: PMID 25210150, 26579438 Closed in the default model.

4004. Isochenodeoxycholic acid ABC bile acid transporter
   ATP [cytosol] + H2O [cytosol] + Isochenodeoxycholic acid; 3beta,7alpha-Dihydroxy-5beta-cholanic acid [cytosol] -> ADP [cytosol] + H+ [cytosol] + Pi [cytosol] + Isochenodeoxycholic acid; 3beta,7alpha-Dihydroxy-5beta-cholanic acid [extracellular]
   Genes: ABCC2 or ABCB11 or ABCC3 or ABCC4
   Evidence: PMID 25210150, 26579438, 23506869 Closed in the default model.

4005. Isochenodeoxycholic acid transport via bicarbonate countertransport
   HCO3- [cytosol] + Isochenodeoxycholic acid; 3beta,7alpha-Dihydroxy-5beta-cholanic acid [extracellular] -> HCO3- [extracellular] + Isochenodeoxycholic acid; 3beta,7alpha-Dihydroxy-5beta-cholanic acid [cytosol]
   Genes: SLCO1B3 or SLCO1B1 or SLC51A or SLC51B
   Evidence: PMID 25210150, 26579438 Closed in the default model.

4006. Isochenodeoxycholic acid transport via sodium cotransport
   2 Na+ [extracellular] + Isochenodeoxycholic acid; 3beta,7alpha-Dihydroxy-5beta-cholanic acid [extracellular] -> 2 Na+ [cytosol] + Isochenodeoxycholic acid; 3beta,7alpha-Dihydroxy-5beta-cholanic acid [cytosol]
   Genes: SLC10A1 or SLC10A2
   Evidence: PMID 25210150, 26579438 Closed in the default model.

4007. Isocholic acid ABC bile acid transporter
   ATP [cytosol] + H2O [cytosol] + Isochenodeoxycholic acid; 3beta,7alpha,12alpha-Trihydroxy-5beta-cholanic acid [cytosol] -> ADP [cytosol] + H+ [cytosol] + Pi [cytosol] + Isochenodeoxycholic acid; 3beta,7alpha,12alpha-Trihydroxy-5beta-cholanic acid [extracellular]
   Genes: ABCC2 or ABCB11 or ABCC3 or ABCC4
   Evidence: PMID 25210150, 26579438, 23506869 Closed in the default model.

4008. Isocholic acid transport via bicarbonate countertransport
   HCO3- [cytosol] + Isochenodeoxycholic acid; 3beta,7alpha,12alpha-Trihydroxy-5beta-cholanic acid [extracellular] -> HCO3- [extracellular] + Isochenodeoxycholic acid; 3beta,7alpha,12alpha-Trihydroxy-5beta-cholanic acid [cytosol]
   Genes: SLCO1B3 or SLCO1B1 or SLC51A or SLC51B
   Evidence: PMID 25210150, 26579438 Closed in the default model.

4009. Isocholic acid transport via sodium cotransport
   2 Na+ [extracellular] + Isochenodeoxycholic acid; 3beta,7alpha,12alpha-Trihydroxy-5beta-cholanic acid [extracellular] -> 2 Na+ [cytosol] + Isochenodeoxycholic acid; 3beta,7alpha,12alpha-Trihydroxy-5beta-cholanic acid [cytosol]
   Genes: SLC10A1 or SLC10A2
   Evidence: PMID 25210150, 26579438 Closed in the default model.

4010. Lithocholic acid 3-sulfate ABC bile acid transporter
   ATP [cytosol] + H2O [cytosol] + Lithocholic acid 3-sulfate [cytosol] -> ADP [cytosol] + H+ [cytosol] + Pi [cytosol] + Lithocholic acid 3-sulfate [extracellular]
   Genes: ABCC2 or ABCC3 or ABCG2 or ABCC4
   Evidence: PMID 19131563, 25210150 Closed in the default model.

4011. Lithocholic acid 3-sulfate transport via bicarbonate countertransport
   HCO3- [cytosol] + Lithocholic acid 3-sulfate [extracellular] -> HCO3- [extracellular] + Lithocholic acid 3-sulfate [cytosol]
   Genes: SLCO1B3 or SLCO1B1
   Evidence: PMID 19131563 Closed in the default model.

4012. Taurocholic acid 3-sulfate ABC bile acid transporter
   ATP [cytosol] + H2O [cytosol] + Taurocholic acid 3-sulfate [cytosol] -> ADP [cytosol] + H+ [cytosol] + Pi [cytosol] + Taurocholic acid 3-sulfate [extracellular]
   Genes: ABCC2 or ABCC3 or ABCG2 or ABCC4
   Evidence: PMID 19131563, 25210150 Closed in the default model.

4013. Taurocholic acid 3-sulfate transport via bicarbonate countertransport
   HCO3- [cytosol] + Taurocholic acid 3-sulfate [extracellular] -> HCO3- [extracellular] + Taurocholic acid 3-sulfate [cytosol]
   Genes: SLCO1B3 or SLCO1B1
   Evidence: PMID 19131563 Closed in the default model.

4014. Taurochenodeoxycholic acid 3-sulfate ABC bile acid transporter
   ATP [cytosol] + H2O [cytosol] + Taurochenodeoxycholic acid 3-sulfate [cytosol] -> ADP [cytosol] + H+ [cytosol] + Pi [cytosol] + Taurochenodeoxycholic acid 3-sulfate [extracellular]
   Genes: ABCC2 or ABCC3 or ABCG2 or ABCC4
   Evidence: PMID 19131563, 25210150 Closed in the default model.

4015. Taurochenodeoxycholic acid 3-sulfate transport via bicarbonate countertransport
   HCO3- [cytosol] + Taurochenodeoxycholic acid 3-sulfate [extracellular] -> HCO3- [extracellular] + Taurochenodeoxycholic acid 3-sulfate [cytosol]
   Genes: SLCO1B3 or SLCO1B1
   Evidence: PMID 19131563 Closed in the default model.

4016. Taurodeoxycholic acid 3-sulfate ABC bile acid transporter
   ATP [cytosol] + H2O [cytosol] + Taurodeoxycholic acid 3-sulfate [cytosol] -> ADP [cytosol] + H+ [cytosol] + Pi [cytosol] + Taurodeoxycholic acid 3-sulfate [extracellular]
   Genes: ABCC2 or ABCC3 or ABCG2 or ABCC4
   Evidence: PMID 19131563, 25210150 Closed in the default model.

4017. Taurodeoxycholic acid 3-sulfate transport via bicarbonate countertransport
   HCO3- [cytosol] + Taurodeoxycholic acid 3-sulfate [extracellular] -> HCO3- [extracellular] + Taurodeoxycholic acid 3-sulfate [cytosol]
   Genes: SLCO1B3 or SLCO1B1
   Evidence: PMID 19131563 Closed in the default model.

4018. taurohyocholic acid ABC bile acid transporter
   ATP [cytosol] + H2O [cytosol] + Taurohyocholic acid; N-(3alpha,6alpha,7alpha-Trihydroxy-5beta-cholan-24-oyl)taurine [cytosol] -> ADP [cytosol] + H+ [cytosol] + Pi [cytosol] + Taurohyocholic acid; N-(3alpha,6alpha,7alpha-Trihydroxy-5beta-cholan-24-oyl)taurine [extracellular]
   Genes: ABCC2 or ABCB11 or ABCC3
   Evidence: PMID 25210150, 26579438 Closed in the default model.

4019. taurohyocholic acid transport via bicarbonate countertransport
   HCO3- [cytosol] + Taurohyocholic acid; N-(3alpha,6alpha,7alpha-Trihydroxy-5beta-cholan-24-oyl)taurine [extracellular] -> HCO3- [extracellular] + Taurohyocholic acid; N-(3alpha,6alpha,7alpha-Trihydroxy-5beta-cholan-24-oyl)taurine [cytosol]
   Genes: SLCO1B3 or SLCO1B1 or SLC51A or SLC51B
   Evidence: PMID 25210150, 26579438 Closed in the default model.

4020. taurohyocholic acid transport via sodium cotransport
   2 Na+ [extracellular] + Taurohyocholic acid; N-(3alpha,6alpha,7alpha-Trihydroxy-5beta-cholan-24-oyl)taurine [extracellular] -> 2 Na+ [cytosol] + Taurohyocholic acid; N-(3alpha,6alpha,7alpha-Trihydroxy-5beta-cholan-24-oyl)taurine [cytosol]
   Genes: SLC10A1 or SLC10A2
   Evidence: PMID 25210150, 26579438 Closed in the default model.

4021. Tauroursodeoxycholic acid 3-sulfate ABC bile acid transporter
   ATP [cytosol] + H2O [cytosol] + Tauroursodeoxycholic acid 3-sulfate [cytosol] -> ADP [cytosol] + H+ [cytosol] + Pi [cytosol] + Tauroursodeoxycholic acid 3-sulfate [extracellular]
   Genes: ABCC2 or ABCC3 or ABCG2 or ABCC4
   Evidence: PMID 19131563, 25210150 Closed in the default model.

4022. Tauroursodeoxycholic acid 3-sulfate transport via bicarbonate countertransport
   HCO3- [cytosol] + Tauroursodeoxycholic acid 3-sulfate [extracellular] -> HCO3- [extracellular] + Tauroursodeoxycholic acid 3-sulfate [cytosol]
   Genes: SLCO1B3 or SLCO1B1
   Evidence: PMID 19131563 Closed in the default model.

4023. Ursocholic acid ABC bile acid transporter
   ATP [cytosol] + H2O [cytosol] + Ursocholic acid; 3alpha,7beta,12alpha-Trihydroxy-5beta-cholan-24-oic acid; 3alpha,7beta,12alpha-Trihydroxy-5beta-cholanic acid; 7beta-Hydroxyisocholic acid; 7-Epicholic acid [cytosol] -> ADP [cytosol] + H+ [cytosol] + Pi [cytosol] + Ursocholic acid; 3alpha,7beta,12alpha-Trihydroxy-5beta-cholan-24-oic acid; 3alpha,7beta,12alpha-Trihydroxy-5beta-cholanic acid; 7beta-Hydroxyisocholic acid; 7-Epicholic acid [extracellular]
   Genes: ABCC2 or ABCB11 or ABCC3 or ABCC4
   Evidence: PMID 25210150, 26579438, 23506869 Closed in the default model.

4024. Ursocholic acid transport via bicarbonate countertransport
   HCO3- [cytosol] + Ursocholic acid; 3alpha,7beta,12alpha-Trihydroxy-5beta-cholan-24-oic acid; 3alpha,7beta,12alpha-Trihydroxy-5beta-cholanic acid; 7beta-Hydroxyisocholic acid; 7-Epicholic acid [extracellular] -> HCO3- [extracellular] + Ursocholic acid; 3alpha,7beta,12alpha-Trihydroxy-5beta-cholan-24-oic acid; 3alpha,7beta,12alpha-Trihydroxy-5beta-cholanic acid; 7beta-Hydroxyisocholic acid; 7-Epicholic acid [cytosol]
   Genes: SLCO1B3 or SLCO1B1 or SLC51A or SLC51B
   Evidence: PMID 25210150, 26579438 Closed in the default model.

4025. Ursocholic acid transport via sodium cotransport
   2 Na+ [extracellular] + Ursocholic acid; 3alpha,7beta,12alpha-Trihydroxy-5beta-cholan-24-oic acid; 3alpha,7beta,12alpha-Trihydroxy-5beta-cholanic acid; 7beta-Hydroxyisocholic acid; 7-Epicholic acid [extracellular] -> 2 Na+ [cytosol] + Ursocholic acid; 3alpha,7beta,12alpha-Trihydroxy-5beta-cholan-24-oic acid; 3alpha,7beta,12alpha-Trihydroxy-5beta-cholanic acid; 7beta-Hydroxyisocholic acid; 7-Epicholic acid [cytosol]
   Genes: SLC10A1 or SLC10A2
   Evidence: PMID 25210150, 26579438 Closed in the default model.

4026. MAR10082
   ATP [cytosol] + H2O [cytosol] + omega-muricholic acid [cytosol] -> ADP [cytosol] + H+ [cytosol] + Pi [cytosol] + omega-muricholic acid [extracellular]
   Genes: ABCB11 or ABCC3
   Evidence: PMID 17404808, 19498215 Closed in the default model.

4027. MAR10118
   2 Na+ [extracellular] + omega-muricholic acid [extracellular] -> 2 Na+ [cytosol] + omega-muricholic acid [cytosol]
   Genes: SLC10A1
   Evidence: PMID 17404808, 19498215 Closed in the default model.

4028. MAR10103
   ATP [cytosol] + H2O [cytosol] + hyocholic acid [cytosol] -> ADP [cytosol] + H+ [cytosol] + Pi [cytosol] + hyocholic acid [extracellular]
   Genes: ABCB11 or ABCC3
   Evidence: PMID 17404808, 19498215 Closed in the default model.

4029. MAR10119
   2 Na+ [extracellular] + hyocholic acid [extracellular] -> 2 Na+ [cytosol] + hyocholic acid [cytosol]
   Genes: SLC10A1
   Evidence: PMID 17404808, 19498215 Closed in the default model.

4030. MAR10110
   ATP [cytosol] + H2O [cytosol] + dehydrocholic acid [cytosol] -> ADP [cytosol] + H+ [cytosol] + Pi [cytosol] + dehydrocholic acid [extracellular]
   Genes: ABCB11 or ABCC3
   Evidence: PMID 17404808, 19498215 Closed in the default model.

4031. MAR10120
   2 Na+ [extracellular] + dehydrocholic acid [extracellular] -> 2 Na+ [cytosol] + dehydrocholic acid [cytosol]
   Genes: SLC10A1
   Evidence: PMID 17404808, 19498215 Closed in the default model.

4032. MAR10125
   ATP [cytosol] + H2O [cytosol] + tauro-hyodeoxycholic acid [cytosol] -> ADP [cytosol] + H+ [cytosol] + Pi [cytosol] + tauro-hyodeoxycholic acid [extracellular]
   Genes: ABCB11 or ABCC3
   Evidence: PMID 17404808, 19498215 Closed in the default model.

4033. MAR10127
   2 Na+ [extracellular] + tauro-hyodeoxycholic acid [extracellular] -> 2 Na+ [cytosol] + tauro-hyodeoxycholic acid [cytosol]
   Genes: SLC10A1
   Evidence: PMID 17404808, 19498215 Closed in the default model.

Boundary reactions, extracellular, both ways: lathosterol.

Subsystem: Transport reactions